Pathway: Carbon metabolism - Candidatus Endoriftia persephonae
KEGG pathway eps01200
Organism: Candidatus Endoriftia persephonae (Prokaryotes > Bacteria > other Gammaproteobacteria > Endoriftia)
Derived from the reference map by orthology, which does not show that the pathway is active here.
Only part of this genome's gene assignments is listed here.
Class: Pathway map

Carbon metabolism is the most basic aspect of life. This map presents an overall view of central carbon metabolism, where the number of carbons is shown for each compound denoted by a circle, excluding a cofactor (CoA, CoM, THF, or THMPT) that is replaced by an asterisk. The map contains carbon utilization pathways of glycolysis (map00010), pentose phosphate pathway (map00030), and citrate cycle (map00020), and six known carbon fixation pathways (map00710 and map00720) as well as some pathways of methane metabolism (map00680). The six carbon fixation pathways are: (1) reductive pentose phosphate cycle (Calvin cycle) in plants and cyanobacteria that perform oxygenic photosynthesis, (2) reductive citrate cycle in photosynthetic green sulfur bacteria and some chemolithoautotrophs, (3) 3-hydroxypropionate bi-cycle in photosynthetic green nonsulfur bacteria, two variants of 4-hydroxybutyrate pathways in Crenarchaeota called (4) hydroxypropionate-hydroxybutyrate cycle and (5) dicarboxylate-hydroxybutyrate cycle, and (6) reductive acetyl-CoA pathway in methanogenic bacteria.

Glycolysis (Embden-Meyerhof pathway), glucose => pyruvate (module M00001, complete in this genome):
1. alpha-D-Glucose => alpha-D-Glucose 6-phosphate. ATP + alpha-D-Glucose <=> ADP + alpha-D-Glucose 6-phosphate (R01786, EC 2.7.1.2). Catalysed by glucokinase: glk (L0Y14_16195).
2. alpha-D-Glucose 6-phosphate <=> D-Fructose 6-phosphate (R13199, EC 5.3.1.9). Catalysed by glucose-6-phosphate isomerase: pgi (L0Y14_11145).
3. D-Fructose 6-phosphate => D-Fructose 1,6-bisphosphate. ATP + D-Fructose 6-phosphate <=> ADP + D-Fructose 1,6-bisphosphate (R00756, EC 2.7.1.11). Catalysed by ATP-dependent phosphofructokinase / diphosphate-dependent phosphofructokinase: L0Y14_00475.
4. D-Fructose 1,6-bisphosphate <=> Glycerone phosphate + D-Glyceraldehyde 3-phosphate (R01068, EC 4.1.2.13). Catalysed by fructose-bisphosphate aldolase, class II: fba (L0Y14_12925); fructose-bisphosphate aldolase, class I: L0Y14_07095.
5. Glycerone phosphate <=> D-Glyceraldehyde 3-phosphate. D-Glyceraldehyde 3-phosphate <=> Glycerone phosphate (R01015, EC 5.3.1.1). Catalysed by triosephosphate isomerase (TIM): tpiA (L0Y14_04985).
6. D-Glyceraldehyde 3-phosphate <=> 3-Phospho-D-glyceroyl phosphate. D-Glyceraldehyde 3-phosphate + Orthophosphate + NAD+ <=> 3-Phospho-D-glyceroyl phosphate + NADH + H+ (R01061, EC 1.2.1.12). Catalysed by glyceraldehyde 3-phosphate dehydrogenase (phosphorylating): gap (L0Y14_12940).
7. 3-Phospho-D-glyceroyl phosphate <=> 3-Phospho-D-glycerate. ATP + 3-Phospho-D-glycerate <=> ADP + 3-Phospho-D-glyceroyl phosphate (R01512, EC 2.7.2.3). Catalysed by phosphoglycerate kinase: L0Y14_12935.
8. 3-Phospho-D-glycerate <=> 2-Phospho-D-glycerate. 2-Phospho-D-glycerate <=> 3-Phospho-D-glycerate (R01518, EC 5.4.2.12). Catalysed by 2,3-bisphosphoglycerate-independent phosphoglycerate mutase: gpmI (L0Y14_00220).
9. 2-Phospho-D-glycerate <=> Phosphoenolpyruvate. 2-Phospho-D-glycerate <=> Phosphoenolpyruvate + H2O (R00658, EC 4.2.1.11). Catalysed by enolase 1/2/3: eno (L0Y14_04620).
10. Phosphoenolpyruvate => Pyruvate. ATP + Pyruvate <=> ADP + Phosphoenolpyruvate (R00200, EC 2.7.1.40). Catalysed by pyruvate kinase: pyk (L0Y14_12930).

Citrate cycle (TCA cycle, Krebs cycle) (module M00009, complete in this genome):
1. Acetyl-CoA + Oxaloacetate <=> Citrate. Citrate + CoA <=> Acetyl-CoA + H2O + Oxaloacetate (R00351, EC 2.3.3.1). Catalysed by citrate synthase: L0Y14_07455, L0Y14_16010.
2. Citrate => Isocitrate. Citrate <=> cis-Aconitate + H2O (R01325, EC 4.2.1.3). Catalysed by aconitate hydratase: L0Y14_12015; aconitate hydratase 2 / 2-methylisocitrate dehydratase: acnB (L0Y14_06620). Then: Isocitrate <=> cis-Aconitate + H2O (R01900, EC 4.2.1.3). Catalysed by aconitate hydratase: L0Y14_12015; aconitate hydratase 2 / 2-methylisocitrate dehydratase: acnB. Alternatively: Citrate <=> Isocitrate (R01324, EC 4.2.1.3). Catalysed by aconitate hydratase: L0Y14_12015; aconitate hydratase 2 / 2-methylisocitrate dehydratase: acnB.
3. Isocitrate => 2-Oxoglutarate. Isocitrate + NADP+ <=> Oxalosuccinate + NADPH + H+ (R01899, EC 1.1.1.42). Catalysed by isocitrate dehydrogenase: L0Y14_12010. Then: Oxalosuccinate <=> 2-Oxoglutarate + CO2 (R00268, EC 1.1.1.42). Catalysed by isocitrate dehydrogenase: L0Y14_12010. Alternatively: Isocitrate + NADP+ <=> 2-Oxoglutarate + CO2 + NADPH + H+ (R00267, EC 1.1.1.42). Catalysed by isocitrate dehydrogenase: L0Y14_12010.
4. 2-Oxoglutarate + Enzyme N6-(lipoyl)lysine => [Dihydrolipoyllysine-residue succinyltransferase] S-succinyldihydrolipoyllysine. 2-Oxoglutarate + Thiamin diphosphate <=> 3-Carboxy-1-hydroxypropyl-ThPP + CO2 (R00621, EC 1.2.4.2). Catalysed by 2-oxoglutarate dehydrogenase E1 component: L0Y14_13875. Then: 3-Carboxy-1-hydroxypropyl-ThPP + Enzyme N6-(lipoyl)lysine <=> [Dihydrolipoyllysine-residue succinyltransferase] S-succinyldihydrolipoyllysine + Thiamin diphosphate (R03316, EC 1.2.4.2). Catalysed by 2-oxoglutarate dehydrogenase E1 component: L0Y14_13875. Alternatively: 2-Oxoglutarate + Enzyme N6-(lipoyl)lysine <=> [Dihydrolipoyllysine-residue succinyltransferase] S-succinyldihydrolipoyllysine + CO2 (R01700, EC 1.2.4.2). Catalysed by 2-oxoglutarate dehydrogenase E1 component: L0Y14_13875.
5. [Dihydrolipoyllysine-residue succinyltransferase] S-succinyldihydrolipoyllysine => Succinyl-CoA + Enzyme N6-(dihydrolipoyl)lysine. Succinyl-CoA + Enzyme N6-(dihydrolipoyl)lysine <=> CoA + [Dihydrolipoyllysine-residue succinyltransferase] S-succinyldihydrolipoyllysine (R02570, EC 2.3.1.61). Catalysed by 2-oxoglutarate dehydrogenase E2 component (dihydrolipoamide succinyltransferase): odhB (L0Y14_13880).
6. Enzyme N6-(dihydrolipoyl)lysine => Enzyme N6-(lipoyl)lysine. Enzyme N6-(dihydrolipoyl)lysine + NAD+ <=> Enzyme N6-(lipoyl)lysine + NADH + H+ (R07618, EC 1.8.1.4). Catalysed by dihydrolipoyl dehydrogenase: lpdA (L0Y14_03490), L0Y14_09275.
  Alternative to steps 4-5: 2-Oxoglutarate <=> Succinyl-CoA. 2 Reduced ferredoxin + Succinyl-CoA + CO2 + 2 H+ <=> 2 Oxidized ferredoxin + 2-Oxoglutarate + CoA (R01197, EC 1.2.7.11, 1.2.7.3). Catalysed by 2-oxoglutarate/2-oxoacid ferredoxin oxidoreductase subunit alpha: L0Y14_10635, L0Y14_11960, L0Y14_16040; 2-oxoglutarate/2-oxoacid ferredoxin oxidoreductase subunit beta: L0Y14_10630, L0Y14_11965, L0Y14_16045; 2-oxoglutarate ferredoxin oxidoreductase subunit delta: L0Y14_11955; 2-oxoglutarate ferredoxin oxidoreductase subunit gamma: L0Y14_11970.
7. Succinyl-CoA <=> Succinate. ATP + Succinate + CoA <=> ADP + Orthophosphate + Succinyl-CoA (R00405, EC 6.2.1.5). Catalysed by succinyl-CoA synthetase alpha subunit: sucD (L0Y14_16075); succinyl-CoA synthetase beta subunit: sucC (L0Y14_16070).
8. Succinate <=> Fumarate. Quinone + Succinate <=> Hydroquinone + Fumarate (R02164, EC 1.3.5.1). Catalysed by succinate dehydrogenase flavoprotein subunit: sdhA (L0Y14_07475), sdhA (L0Y14_07700); succinate dehydrogenase iron-sulfur subunit: L0Y14_07480, sdhB (L0Y14_07695); succinate dehydrogenase cytochrome b subunit: sdhC (L0Y14_07465), L0Y14_07705; succinate dehydrogenase membrane anchor subunit: sdhD (L0Y14_07470).
9. Fumarate <=> (S)-Malate. (S)-Malate <=> Fumarate + H2O (R01082, EC 4.2.1.2). Catalysed by fumarate hydratase, class I: L0Y14_13885.
10. (S)-Malate <=> Oxaloacetate. (S)-Malate + NAD+ <=> Oxaloacetate + NADH + H+ (R00342, EC 1.1.1.37). Catalysed by malate dehydrogenase: L0Y14_12030, mdh (L0Y14_16015), mdh (L0Y14_16020).

Pentose phosphate pathway, oxidative phase, glucose-6P => ribulose-5P (module M00006, complete in this genome):
1. beta-D-Glucose 6-phosphate => D-Glucono-1,5-lactone 6-phosphate. beta-D-Glucose 6-phosphate + NADP+ <=> D-Glucono-1,5-lactone 6-phosphate + NADPH + H+ (R02736, EC 1.1.1.363, 1.1.1.49). Catalysed by glucose-6-phosphate 1-dehydrogenase: zwf (L0Y14_06490). Alternatively: beta-D-Glucose 6-phosphate + NAD+ <=> D-Glucono-1,5-lactone 6-phosphate + NADH + H+ (R10907, EC 1.1.1.363). Catalysed by glucose-6-phosphate 1-dehydrogenase: zwf.
2. D-Glucono-1,5-lactone 6-phosphate => 6-Phospho-D-gluconate. D-Glucono-1,5-lactone 6-phosphate + H2O <=> 6-Phospho-D-gluconate (R02035, EC 3.1.1.31). Catalysed by 6-phosphogluconolactonase: pgl (L0Y14_06495), pgl (L0Y14_12675).
3. 6-Phospho-D-gluconate => D-Ribulose 5-phosphate. 6-Phospho-D-gluconate + NADP+ <=> D-Ribulose 5-phosphate + CO2 + NADPH + H+ (R01528, EC 1.1.1.44). Catalysed by 6-phosphogluconate dehydrogenase: gndA (L0Y14_06500). Alternatively: 6-Phospho-D-gluconate + NAD+ <=> D-Ribulose 5-phosphate + CO2 + NADH + H+ (R10221, EC 1.1.1.343). Catalysed by 6-phosphogluconate dehydrogenase: gndA.

Glycine cleavage system (module M00621, complete in this genome):
1. Glycine + Lipoylprotein <=> [Protein]-S8-aminomethyldihydrolipoyllysine + CO2 (R03425, EC 1.4.4.2). Catalysed by glycine cleavage system P protein (glycine dehydrogenase) subunit 1: gcvPA (L0Y14_15380); glycine cleavage system P protein (glycine dehydrogenase) subunit 2: gcvPB (L0Y14_15375).
2. [Protein]-S8-aminomethyldihydrolipoyllysine + Tetrahydrofolate <=> Dihydrolipoylprotein + 5,10-Methylenetetrahydrofolate + Ammonia (R04125, EC 2.1.2.10). Catalysed by glycine cleavage system T protein (aminomethyltransferase): gcvT (L0Y14_15390).
3. Dihydrolipoylprotein => Lipoylprotein. Dihydrolipoylprotein + NAD+ <=> Lipoylprotein + NADH + H+ (R03815, EC 1.8.1.4). Catalysed by dihydrolipoyl dehydrogenase: lpdA, L0Y14_09275.
4. From the substrate of step 2: Glycine + Tetrahydrofolate => Ammonia + 5,10-Methylenetetrahydrofolate. Glycine + Tetrahydrofolate + NAD+ <=> 5,10-Methylenetetrahydrofolate + Ammonia + CO2 + NADH + H+ (R01221, EC 1.4.1.27). Catalysed by glycine cleavage system P protein (glycine dehydrogenase) subunit 1: gcvPA; glycine cleavage system P protein (glycine dehydrogenase) subunit 2: gcvPB; dihydrolipoyl dehydrogenase: lpdA, L0Y14_09275; glycine cleavage system T protein (aminomethyltransferase): gcvT; glycine cleavage system H protein: gcvH (L0Y14_15385).

Pyruvate oxidation, pyruvate => acetyl-CoA (module M00307, complete in this genome):
1. Pyruvate + Thiamin diphosphate => 2-(alpha-Hydroxyethyl)thiamine diphosphate. Pyruvate + Thiamin diphosphate <=> 2-(alpha-Hydroxyethyl)thiamine diphosphate + CO2 (R00014, EC 1.2.4.1). Catalysed by pyruvate dehydrogenase E1 component: aceE (L0Y14_03480).
2. 2-(alpha-Hydroxyethyl)thiamine diphosphate + Enzyme N6-(lipoyl)lysine <=> [Dihydrolipoyllysine-residue acetyltransferase] S-acetyldihydrolipoyllysine + Thiamin diphosphate (R03270, EC 1.2.4.1). Catalysed by pyruvate dehydrogenase E1 component: aceE.
3. [Dihydrolipoyllysine-residue acetyltransferase] S-acetyldihydrolipoyllysine => Acetyl-CoA + Enzyme N6-(dihydrolipoyl)lysine. Acetyl-CoA + Enzyme N6-(dihydrolipoyl)lysine <=> CoA + [Dihydrolipoyllysine-residue acetyltransferase] S-acetyldihydrolipoyllysine (R02569, EC 2.3.1.12). Catalysed by pyruvate dehydrogenase E2 component (dihydrolipoyllysine-residue acetyltransferase): aceF (L0Y14_03485).
  Alternative to steps 1-3: Pyruvate => Acetyl-CoA. Pyruvate + CoA + NAD+ <=> Acetyl-CoA + CO2 + NADH + H+ (R00209, EC 1.2.1.104). Catalysed by pyruvate dehydrogenase E1 component: aceE; dihydrolipoyl dehydrogenase: lpdA, L0Y14_09275; pyruvate dehydrogenase E2 component (dihydrolipoyllysine-residue acetyltransferase): aceF. Alternatively: 2 Reduced ferredoxin + Acetyl-CoA + CO2 + 2 H+ <=> 2 Oxidized ferredoxin + Pyruvate + CoA (R01196, EC 1.2.7.1, 1.2.7.11). Catalysed by 2-oxoglutarate/2-oxoacid ferredoxin oxidoreductase subunit alpha: L0Y14_10635, L0Y14_11960, L0Y14_16040; 2-oxoglutarate/2-oxoacid ferredoxin oxidoreductase subunit beta: L0Y14_10630, L0Y14_11965, L0Y14_16045; pyruvate-ferredoxin/flavodoxin oxidoreductase: nifJ (L0Y14_07110), L0Y14_07260, nifJ (L0Y14_13380), L0Y14_16065. Alternatively: Pyruvate + CoA + Oxidized flavodoxin <=> Acetyl-CoA + CO2 + Reduced flavodoxin (R10866, EC 1.2.8.1). Catalysed by pyruvate-ferredoxin/flavodoxin oxidoreductase: nifJ, L0Y14_07260, L0Y14_16065.
4. Enzyme N6-(dihydrolipoyl)lysine => Enzyme N6-(lipoyl)lysine. Reaction R07618 (lpdA, L0Y14_09275), as in step 6 of module M00009.

CAM (Crassulacean acid metabolism), light (module M00169, complete in this genome):
1. (S)-Malate <=> Pyruvate + CO2. (S)-Malate + NADP+ <=> Pyruvate + CO2 + NADPH + H+ (R00216, EC 1.1.1.40). Catalysed by malate dehydrogenase (oxaloacetate-decarboxylating)(NADP+): L0Y14_07460.
2. Pyruvate => Phosphoenolpyruvate. ATP + Pyruvate + Orthophosphate <=> AMP + Phosphoenolpyruvate + Diphosphate (R00206, EC 2.7.9.1). Catalysed by pyruvate, orthophosphate dikinase: ppdK (L0Y14_08835).

Pentose phosphate pathway (Pentose phosphate cycle) (module M00004, partly present):
1. beta-D-Glucose 6-phosphate => D-Glucono-1,5-lactone 6-phosphate. Reaction R02736 (zwf), as in step 1 of module M00006. Alternatively: Reaction R10907 (zwf), as in step 1 of module M00006.
2. D-Glucono-1,5-lactone 6-phosphate => 6-Phospho-D-gluconate. Reaction R02035 (pgl), as in step 2 of module M00006.
3. 6-Phospho-D-gluconate => D-Ribulose 5-phosphate. Reaction R01528 (gndA), as in step 3 of module M00006. Alternatively: Reaction R10221 (gndA), as in step 3 of module M00006.
4. D-Ribulose 5-phosphate <=> D-Xylulose 5-phosphate (R01529, EC 5.1.3.1). Catalysed by ribulose-phosphate 3-epimerase: rpe (L0Y14_01100).
5. From the product of step 3: D-Ribulose 5-phosphate <=> D-Ribose 5-phosphate. D-Ribose 5-phosphate <=> D-Ribulose 5-phosphate (R01056, EC 5.3.1.6). Catalysed by ribose 5-phosphate isomerase A: rpiA (L0Y14_15445).
6. D-Ribose 5-phosphate + D-Xylulose 5-phosphate <=> Sedoheptulose 7-phosphate + D-Glyceraldehyde 3-phosphate. Sedoheptulose 7-phosphate + D-Glyceraldehyde 3-phosphate <=> D-Ribose 5-phosphate + D-Xylulose 5-phosphate (R01641, EC 2.2.1.1). Catalysed by transketolase: tkt (L0Y14_12945).
7. Sedoheptulose 7-phosphate + D-Glyceraldehyde 3-phosphate <=> D-Erythrose 4-phosphate + D-Fructose 6-phosphate. Reaction R08575.
8. D-Erythrose 4-phosphate + D-Xylulose 5-phosphate <=> D-Fructose 6-phosphate + D-Glyceraldehyde 3-phosphate. D-Fructose 6-phosphate + D-Glyceraldehyde 3-phosphate <=> D-Erythrose 4-phosphate + D-Xylulose 5-phosphate (R01067, EC 2.2.1.1). Catalysed by transketolase: tkt.
9. D-Fructose 6-phosphate <=> alpha-D-Glucose 6-phosphate. Reaction R13199 (pgi), as in step 2 of module M00001.
10. alpha-D-Glucose 6-phosphate <=> beta-D-Glucose 6-phosphate (R02739, EC 5.3.1.9). Catalysed by glucose-6-phosphate isomerase: pgi.

Reductive pentose phosphate cycle (Calvin cycle) (module M00165, partly present):
1. CO2 + D-Ribulose 1,5-bisphosphate => 3-Phospho-D-glycerate. D-Ribulose 1,5-bisphosphate + CO2 + H2O <=> 2 3-Phospho-D-glycerate (R00024, EC 4.1.1.39). Catalysed by ribulose-bisphosphate carboxylase large chain: L0Y14_04080.
2. 3-Phospho-D-glycerate <=> 3-Phospho-D-glyceroyl phosphate. Reaction R01512 (L0Y14_12935), as in step 7 of module M00001.
3. 3-Phospho-D-glyceroyl phosphate <=> D-Glyceraldehyde 3-phosphate. Reaction R01061 (gap), as in step 6 of module M00001.
4. D-Glyceraldehyde 3-phosphate <=> Glycerone phosphate. Reaction R01015 (tpiA), as in step 5 of module M00001.
5. D-Glyceraldehyde 3-phosphate + Glycerone phosphate <=> D-Fructose 1,6-bisphosphate. Reaction R01068 (fba, L0Y14_07095), as in step 4 of module M00001.
6. D-Fructose 1,6-bisphosphate => D-Fructose 6-phosphate. Reaction R00762.
7. D-Fructose 6-phosphate + D-Glyceraldehyde 3-phosphate <=> D-Erythrose 4-phosphate + D-Xylulose 5-phosphate. Reaction R01067 (tkt), as in step 8 of module M00004.
8. D-Erythrose 4-phosphate + Glycerone phosphate => Sedoheptulose 1,7-bisphosphate. Sedoheptulose 1,7-bisphosphate <=> Glycerone phosphate + D-Erythrose 4-phosphate (R01829, EC 4.1.2.13). Catalysed by fructose-bisphosphate aldolase, class II: fba; fructose-bisphosphate aldolase, class I: L0Y14_07095.
9. From the product of step 7: D-Erythrose 4-phosphate + D-Fructose 6-phosphate <=> Sedoheptulose 7-phosphate + D-Glyceraldehyde 3-phosphate. Reaction R08575.
10. From the product of step 8: Sedoheptulose 1,7-bisphosphate => Sedoheptulose 7-phosphate. Reaction R01845.
11. Sedoheptulose 7-phosphate + D-Glyceraldehyde 3-phosphate <=> D-Ribose 5-phosphate + D-Xylulose 5-phosphate. Reaction R01641 (tkt), as in step 6 of module M00004.
12. D-Ribose 5-phosphate <=> D-Ribulose 5-phosphate. Reaction R01056 (rpiA), as in step 5 of module M00004.
13. From the product of step 11: D-Xylulose 5-phosphate <=> D-Ribulose 5-phosphate. Reaction R01529 (rpe), as in step 4 of module M00004.
14. D-Ribulose 5-phosphate => D-Ribulose 1,5-bisphosphate. Reaction R01523.

Formaldehyde assimilation, serine pathway (module M00346, partly present):
1. Glycine => L-Serine. 5,10-Methylenetetrahydrofolate + Glycine + H2O <=> Tetrahydrofolate + L-Serine (R00945, EC 2.1.2.1). Catalysed by glycine hydroxymethyltransferase: L0Y14_08700.
2. L-Serine => Hydroxypyruvate. L-Serine + Glyoxylate <=> Hydroxypyruvate + Glycine (R00588, EC 2.6.1.45). Catalysed by alanine-glyoxylate transaminase / serine-glyoxylate transaminase / serine-pyruvate transaminase: L0Y14_12835.
3. Hydroxypyruvate => D-Glycerate. Reaction R01388.
4. D-Glycerate => 2-Phospho-D-glycerate. D-Glycerate + ATP <=> 2-Phospho-D-glycerate + ADP (R08572, EC 2.7.1.165). Catalysed by glycerate 2-kinase: L0Y14_02805.
5. 2-Phospho-D-glycerate <=> Phosphoenolpyruvate. Reaction R00658 (eno), as in step 9 of module M00001.
6. Phosphoenolpyruvate => Oxaloacetate. Reaction R00345.
7. Oxaloacetate <=> (S)-Malate. Reaction R00342 (L0Y14_12030, mdh), as in step 10 of module M00009.
8. (S)-Malate => L-Malyl-CoA. Reaction R01256.
9. L-Malyl-CoA <=> Glyoxylate. Reaction R00473.
10. Glyoxylate => Glycine. Reaction R00588 (L0Y14_12835), as in step 2 of module M00346.

Methylcitrate cycle (module M00982, partly present):
1. Oxaloacetate + Propanoyl-CoA <=> 2-Methylcitrate. Reaction R00931.
2. 2-Methylcitrate => 2-Methyl-trans-aconitate. Reaction R11263.
3. 2-Methyl-trans-aconitate => (Z)-But-2-ene-1,2,3-tricarboxylate. Reaction R11264.
  Alternative to steps 2-3: 2-Methylcitrate => (Z)-But-2-ene-1,2,3-tricarboxylate. 2-Methylcitrate <=> (Z)-But-2-ene-1,2,3-tricarboxylate + H2O (R04424, EC 4.2.1.79). Catalysed by 2-methylcitrate dehydratase: L0Y14_07750.
4. (Z)-But-2-ene-1,2,3-tricarboxylate <=> (2S,3R)-3-Hydroxybutane-1,2,3-tricarboxylate. (2S,3R)-3-Hydroxybutane-1,2,3-tricarboxylate <=> (Z)-But-2-ene-1,2,3-tricarboxylate + H2O (R04425, EC 4.2.1.99). Catalysed by aconitate hydratase 2 / 2-methylisocitrate dehydratase: acnB.
5. (2S,3R)-3-Hydroxybutane-1,2,3-tricarboxylate <=> Succinate. Reaction R00409.
6. Succinate <=> Fumarate. Reaction R02164 (sdhA, L0Y14_07480, sdhB, sdhC, L0Y14_07705, sdhD), as in step 8 of module M00009.
7. Fumarate <=> (S)-Malate. Reaction R01082 (L0Y14_13885), as in step 9 of module M00009.
8. (S)-Malate <=> Oxaloacetate. Reaction R00342 (L0Y14_12030, mdh), as in step 10 of module M00009.

Serine biosynthesis, glycerate-3P => serine (module M00020, partly present):
1. 3-Phospho-D-glycerate => 3-Phosphonooxypyruvate. 3-Phospho-D-glycerate + NAD+ <=> 3-Phosphonooxypyruvate + NADH + H+ (R01513, EC 1.1.1.95). Catalysed by D-3-phosphoglycerate dehydrogenase / 2-oxoglutarate reductase: L0Y14_06725.
2. 3-Phosphonooxypyruvate => O-Phospho-L-serine. O-Phospho-L-serine + 2-Oxoglutarate <=> 3-Phosphonooxypyruvate + L-Glutamate (R04173, EC 2.6.1.52). Catalysed by phosphoserine aminotransferase: serC (L0Y14_06720).
3. O-Phospho-L-serine => L-Serine. Reaction R00582.

Further reactions:
  Acetyl-CoA => Malonyl-CoA. ATP + Acetyl-CoA + HCO3- <=> ADP + Orthophosphate + Malonyl-CoA (R00742, EC 6.4.1.2). Catalysed by acetyl-CoA carboxylase, biotin carboxylase subunit: accC (L0Y14_01425); acetyl-CoA carboxylase carboxyl transferase subunit alpha: accA (L0Y14_04910); acetyl-CoA carboxylase carboxyl transferase subunit beta: accD (L0Y14_10350); acetyl-CoA carboxylase biotin carboxyl carrier protein: accB (L0Y14_01430).
  3-Hydroxypropionyl-CoA => Propenoyl-CoA. 3-Hydroxypropionyl-CoA <=> Propenoyl-CoA + H2O (R03045, EC 4.2.1.17). Catalysed by 3-hydroxyacyl-CoA dehydrogenase / enoyl-CoA hydratase / 3-hydroxybutyryl-CoA epimerase: L0Y14_07375.
  Crotonoyl-CoA <=> (S)-3-Hydroxybutanoyl-CoA. (S)-3-Hydroxybutanoyl-CoA <=> Crotonoyl-CoA + H2O (R03026, EC 4.2.1.17). Catalysed by 3-hydroxyacyl-CoA dehydrogenase / enoyl-CoA hydratase / 3-hydroxybutyryl-CoA epimerase: L0Y14_07375.
  (S)-3-Hydroxybutanoyl-CoA <=> Acetoacetyl-CoA. (S)-3-Hydroxybutanoyl-CoA + NAD+ <=> Acetoacetyl-CoA + NADH + H+ (R01975, EC 1.1.1.35). Catalysed by 3-hydroxyacyl-CoA dehydrogenase / enoyl-CoA hydratase / 3-hydroxybutyryl-CoA epimerase: L0Y14_07375.
  Acetoacetyl-CoA <=> Acetyl-CoA. 2 Acetyl-CoA <=> CoA + Acetoacetyl-CoA (R00238, EC 2.3.1.9). Catalysed by acetyl-CoA C-acetyltransferase: L0Y14_07380.
  Pyruvate => Phosphoenolpyruvate. ATP + Pyruvate + H2O <=> AMP + Phosphoenolpyruvate + Orthophosphate (R00199, EC 2.7.9.2). Catalysed by pyruvate, water dikinase: ppsA (L0Y14_07225), ppsA (L0Y14_12645).
  D-Ribulose 1,5-bisphosphate => 2-Phosphoglycolate + 3-Phospho-D-glycerate. D-Ribulose 1,5-bisphosphate + Oxygen <=> 3-Phospho-D-glycerate + 2-Phosphoglycolate (R03140, EC 4.1.1.39). Catalysed by ribulose-bisphosphate carboxylase large chain: L0Y14_04080.
  Glyoxylate + L-Glutamate => 2-Oxoglutarate + Glycine. Glycine + 2-Oxoglutarate <=> Glyoxylate + L-Glutamate (R00372, EC 2.6.1.44). Catalysed by alanine-glyoxylate transaminase / serine-glyoxylate transaminase / serine-pyruvate transaminase: L0Y14_12835.
  Glyoxylate => Glycine. L-Alanine + Glyoxylate <=> Pyruvate + Glycine (R00369, EC 2.6.1.44). Catalysed by alanine-glyoxylate transaminase / serine-glyoxylate transaminase / serine-pyruvate transaminase: L0Y14_12835.
  Coenzyme M 7-mercaptoheptanoylthreonine-phosphate heterodisulfide => Coenzyme B + Coenzyme M. Coenzyme B + Coenzyme M + 2 Oxidized ferredoxin <=> Coenzyme M 7-mercaptoheptanoylthreonine-phosphate heterodisulfide + 2 Reduced ferredoxin + 2 H+ (R11931, EC 1.8.7.3). Catalysed by heterodisulfide reductase subunit A2: L0Y14_11975; heterodisulfide reductase subunit B2: L0Y14_00985, L0Y14_11950; heterodisulfide reductase subunit C2: L0Y14_00990, L0Y14_11945.
  Coenzyme M 7-mercaptoheptanoylthreonine-phosphate heterodisulfide => Coenzyme B + Coenzyme M. Coenzyme B + Coenzyme M + 2 Coenzyme F420 + 2 Reduced ferredoxin + 2 H+ <=> Coenzyme M 7-mercaptoheptanoylthreonine-phosphate heterodisulfide + 2 Reduced coenzyme F420 + 2 Oxidized ferredoxin (R11928, EC 1.8.98.4). Catalysed by heterodisulfide reductase subunit A2: L0Y14_11975; heterodisulfide reductase subunit B2: L0Y14_00985, L0Y14_11950; heterodisulfide reductase subunit C2: L0Y14_00990, L0Y14_11945.
  Coenzyme M 7-mercaptoheptanoylthreonine-phosphate heterodisulfide => Coenzyme B + Coenzyme M. Coenzyme B + Coenzyme M + 2 Reduced ferredoxin + 2 H+ <=> Coenzyme M 7-mercaptoheptanoylthreonine-phosphate heterodisulfide + 2 Oxidized ferredoxin + 2 Hydrogen (R11943, EC 1.8.98.5). Catalysed by heterodisulfide reductase subunit A2: L0Y14_11975; heterodisulfide reductase subunit B2: L0Y14_00985, L0Y14_11950; heterodisulfide reductase subunit C2: L0Y14_00990, L0Y14_11945; F420-non-reducing hydrogenase iron-sulfur subunit: L0Y14_11980.
  Coenzyme M 7-mercaptoheptanoylthreonine-phosphate heterodisulfide => Coenzyme B + Coenzyme M. Coenzyme B + Coenzyme M + 2 Reduced ferredoxin + 2 CO2 + 2 H+ <=> Coenzyme M 7-mercaptoheptanoylthreonine-phosphate heterodisulfide + 2 Oxidized ferredoxin + 2 Formate (R11944, EC 1.8.98.6). Catalysed by heterodisulfide reductase subunit A2: L0Y14_11975; heterodisulfide reductase subunit B2: L0Y14_00985, L0Y14_11950; heterodisulfide reductase subunit C2: L0Y14_00990, L0Y14_11945; F420-non-reducing hydrogenase iron-sulfur subunit: L0Y14_11980.
  Acetate => Acetyl-CoA. ATP + Acetate + CoA <=> AMP + Diphosphate + Acetyl-CoA (R00235, EC 6.2.1.1). Catalysed by acetyl-CoA synthetase: acs (L0Y14_10565).
  10-Formyltetrahydrofolate => 5,10-Methenyltetrahydrofolate. 5,10-Methenyltetrahydrofolate + H2O <=> 10-Formyltetrahydrofolate + H+ (R01655, EC 3.5.4.9). Catalysed by methylenetetrahydrofolate dehydrogenase (NADP+) / methenyltetrahydrofolate cyclohydrolase: folD (L0Y14_11470).
  5,10-Methenyltetrahydrofolate => 5,10-Methylenetetrahydrofolate. 5,10-Methylenetetrahydrofolate + NADP+ <=> 5,10-Methenyltetrahydrofolate + NADPH (R01220, EC 1.5.1.5). Catalysed by methylenetetrahydrofolate dehydrogenase (NADP+) / methenyltetrahydrofolate cyclohydrolase: folD.
  5,10-Methylenetetrahydrofolate => 5-Methyltetrahydrofolate. 5-Methyltetrahydrofolate + NAD+ <=> 5,10-Methylenetetrahydrofolate + NADH + H+ (R07168, EC 1.5.1.54). Catalysed by methylenetetrahydrofolate reductase (NADH): metF (L0Y14_12965).
  Fumarate <=> Succinate. Fumarate + Coenzyme M + Coenzyme B <=> Succinate + Coenzyme M 7-mercaptoheptanoylthreonine-phosphate heterodisulfide (R10660, EC 1.3.4.1). Catalysed by fumarate reductase (CoM/CoB) subunit A: L0Y14_11940.
  L-Serine => O-Acetyl-L-serine. L-Serine + Acetyl-CoA <=> O-Acetyl-L-serine + CoA (R00586, EC 2.3.1.30). Catalysed by serine O-acetyltransferase: cysE (L0Y14_04420).
  D-Ribose 5-phosphate <=> 5-Phospho-alpha-D-ribose 1-diphosphate. ATP + D-Ribose 5-phosphate <=> AMP + 5-Phospho-alpha-D-ribose 1-diphosphate (R01049, EC 2.7.6.1). Catalysed by ribose-phosphate pyrophosphokinase: L0Y14_01660.
  2-Oxoglutarate <=> L-Glutamate. L-Glutamate + NADP+ + H2O <=> 2-Oxoglutarate + Ammonia + NADPH + H+ (R00248, EC 1.4.1.3). Catalysed by glutamate dehydrogenase (NAD(P)+): L0Y14_11870.
  2-Oxoglutarate => Succinyl-CoA. 2-Oxoglutarate + CoA + NAD+ <=> Succinyl-CoA + CO2 + NADH + H+ (R08549, EC 1.2.1.105). Catalysed by 2-oxoglutarate dehydrogenase E1 component: L0Y14_13875; dihydrolipoyl dehydrogenase: lpdA, L0Y14_09275; 2-oxoglutarate dehydrogenase E2 component (dihydrolipoamide succinyltransferase): odhB.
  alpha-D-Glucose 6-phosphate <=> beta-D-Fructose 6-phosphate (R02740, EC 5.3.1.9). Catalysed by glucose-6-phosphate isomerase: pgi.
  L-Serine => Ammonia + Pyruvate. L-Serine <=> Pyruvate + Ammonia (R00220, EC 4.3.1.19). Catalysed by threonine dehydratase: ilvA (L0Y14_15440).

Modules complete in this genome:
  Citrate cycle, first carbon oxidation, oxaloacetate => 2-oxoglutarate (M00010)
  Citrate cycle, second carbon oxidation, 2-oxoglutarate => oxaloacetate (M00011)
  Glycolysis, core module involving three-carbon compounds (M00002)
  PRPP biosynthesis, ribose-5P => PRPP (M00005)
  Pentose phosphate pathway, oxidative phase, glucose-6P => ribulose-5P (M00006)
  Glycolysis (Embden-Meyerhof pathway), glucose => pyruvate (M00001)
  Citrate cycle (TCA cycle, Krebs cycle) (M00009)
  Glycine cleavage system (M00621)
  Pyruvate oxidation, pyruvate => acetyl-CoA (M00307)
  CAM (Crassulacean acid metabolism), light (M00169)
